A KEGG organism pathway
Organism: Acidovorax sp. KKS102 (Prokaryotes > Bacteria > Betaproteobacteria > Acidovorax)
Projected from a reference pathway through KEGG orthologs, so not all of it need apply to this organism.

## Interactions and regulation (reference wiring, genes placed by orthology)
- Key: -> activation, -| inhibition, => induced expression, =| repressed expression, --- binding, -+- dissociation, ..> indirect effect, -/- lost interaction, ... state change.
- Sulfate/Thiosulfate is linked to the complex of C380_13220 [cysA] + C380_13225 [cysW] + C380_13230 [cysU] + C380_13235 [cysP] (relation type not given)
- Orthophosphate is linked to the complex of C380_09290 [pstB] + C380_09285 [pstA] + C380_09280 [pstC] + C380_09275 [pstS]/C380_15320 [pstS] (relation type not given)
- Tungstate is linked to the complex of C380_17990 [tupC] + C380_17995 [tupB] + C380_17985 [tupA] (relation type not given)
- Nitrate/Nitrite/Cyanate is linked to the complex of C380_02875 [nrtC]/C380_17425 [nrtC] + C380_02870 [nrtB]/C380_17420 [nrtB] + C380_02865 [nrtA]/C380_17415 [nrtA] (relation type not given)
- Orthophosphoric monoester is linked to the complex of C380_02595 [phnC] + C380_02605 [phnE] + C380_02600 [phnD] (relation type not given)
- Lipopolysaccharide is linked to the complex of C380_03105 [wzt] + C380_03100 [wzm] (relation type not given)
- Alkanesulfonate is linked to the complex of C380_10240 [ssuB]/C380_10290 [ssuB] + C380_10235 [ssuC]/C380_10280 [ssuC]/C380_10285 [ssuC] + C380_09370 [ssuA] group (C380_09370 [ssuA], C380_10220 [ssuA], C380_10275 [ssuA], C380_10295 [ssuA]) (relation type not given)
- L-Glutamate/L-Aspartate is linked to the complex of C380_03485 [gltL] + C380_03475 [gltJ] + C380_03480 [gltK] + C380_03470 [gltI]/C380_06910 [gltI] (relation type not given)
- Lipo-oligosaccharide is linked to the complex of C380_02950 [nodI] + C380_02850 [nodJ] (relation type not given)
- Fe3+ is linked to the complex of C380_04010 [afuC]/C380_11885 [afuC]/C380_19575 [afuC] + C380_04005 [afuB]/C380_19570 [afuB] + C380_04000 [afuA]/C380_13745 [afuA]/C380_19485 [afuA] (relation type not given)
- Molybdate is linked to the complex of C380_11850 [modC] + C380_11855 [modB] + C380_11860 [modA]/C380_17980 [modA]/C380_22730 [modA] (relation type not given)
- Lipoprotein is linked to the complex of C380_06475 [lolD] + C380_06470 [lolC_E_F] (relation type not given)
- Lipopolysaccharide is linked to the complex of C380_22275 [lptB] + C380_12725 [lptG] + C380_12720 [lptF] (relation type not given)
- Maltose/Maltodextrin is linked to C380_08935 [malK]/C380_04050 [msmX] (relation type not given)
- Galactose oligosaccharide/Cyclomaltodextrin/Maltodextrin is linked to C380_08935 [malK]/C380_04050 [msmX] (relation type not given)
- L-Valine/L-Leucine/L-Isoleucine is linked to the complex of C380_00330 [livF] group (C380_00330 [livF], C380_01180 [livF], C380_02685 [livF], C380_03390 [livF], C380_06735 [livF], C380_07725 [livF], C380_11760 [livF], C380_13380 [livF], C380_13485 [livF], C380_16210 [livF], C380_16390 [livF], C380_17090 [livF], C380_17390 [livF], C380_19375 [livF], C380_22750 [livF]) + C380_00350 [livG] group (C380_00350 [livG], C380_01175 [livG], C380_02705 [livG], C380_03395 [livG], C380_06730 [livG], C380_07720 [livG], C380_11755 [livG], C380_13385 [livG], C380_13480 [livG], C380_16215 [livG], C380_16395 [livG], C380_17085 [livG], C380_17385 [livG], C380_19380 [livG], C380_22755 [livG]) + C380_00340 [livM] group (C380_00340 [livM], C380_01170 [livH], C380_02695 [livM], C380_03400 [livM], C380_06725 [livM], C380_07740 [livM], C380_11750 [livM], C380_13390 [livM], C380_13475 [livM], C380_16220 [livM], C380_16380 [livM], C380_17080 [livM], C380_17380 [livM], C380_19385 [livM], C380_22760 [livM]) + C380_00345 [livH] group (C380_00345 [livH], C380_01170 [livH], C380_02700 [livH], C380_03405 [livH], C380_06720 [livH], C380_07735 [livH], C380_11745 [livH], C380_13395 [livH], C380_13470 [livH], C380_16225 [livH], C380_16385 [livH], C380_17075 [livH], C380_17375 [livH], C380_19390 [livH], C380_22765 [livH]) + C380_00335 [livK] group (C380_00335 [livK], C380_01165 [livK], C380_02245 [livK], C380_02690 [livK], C380_03380 [livK], C380_07730 [livK], C380_10050 [livK], C380_11740 [livK], C380_12700 [livK], C380_13400 [livK], C380_13465 [livK], C380_16230 [livK], C380_16405 [livK], C380_17070 [livK], C380_17335 [livK], C380_17370 [livK], C380_17405 [livK], C380_19370 [livK], C380_21595 [livK], C380_22770 [livK], C380_23715 [livK]) (relation type not given)
- Melibiose/Raffinose/Isomaltotriose is linked to C380_04050 [msmX] (relation type not given)
- Mannitol/D-Sorbitol is linked to the complex of C380_08935 [malK]/C380_04050 [msmX] + C380_08930 [smoG] + C380_08925 [smoF] + C380_08920 [smoE] (relation type not given)
- D-Methionine is linked to the complex of metN + C380_10580 [metI] + C380_13280 [metQ] (relation type not given)
- Urea is linked to the complex of C380_05135 [urtE] + C380_05130 [urtD] + C380_05125 [urtC] + C380_05120 [urtB] + C380_05115 [urtA] (relation type not given)
- Sucrose/Maltose/alpha,alpha-Trehalose is linked to C380_04050 [msmX] (relation type not given)
- alpha,alpha-Trehalose/Maltose is linked to C380_08935 [malK] (relation type not given)
- Cellobiose is linked to C380_04050 [msmX] (relation type not given)
- alpha-1,5-L-Arabinobiose/alpha-1,5-L-Arabinotriose/alpha-1,5-L-Arabinotetraose is linked to C380_04050 [msmX] (relation type not given)
- Chitobiose is linked to C380_04050 [msmX] (relation type not given)
- Phospholipid is linked to the complex of C380_01695 [mlaF]/C380_04340 [mlaF] + C380_01690 [mlaE]/C380_04345 [mlaE]/C380_14950 [mlaE] + C380_04360 [mlaC] + C380_01700 [mlaD]/C380_04350 [mlaD]/C380_14945 [mlaD] + C380_04365 [mlaB] (relation type not given)
- D-Glucose/D-Mannose is linked to the complex of C380_04050 [msmX] + C380_04045 [gtsC] + C380_04040 [gtsB] + C380_04030 [gtsA] (relation type not given)
- Adenosine/Inosine/Uridine is linked to the complex of C380_05460 [bmpA]/C380_05480 [bmpA]/C380_12860 [bmpA] + C380_05455 [nupC]/C380_12885 [nupC] + C380_05445 [nupA]/C380_12870 [nupA] + C380_05450 [nupB]/C380_12880 [nupB] (relation type not given)
- AI-2/D-Ribose/D-Xylose is linked to the complex of C380_21055 [rbsA] + C380_21060 [rbsC] + C380_21050 [rbsB] (relation type not given)
- D-Galactofuranose is linked to the complex of C380_10490 [ytfQ] + C380_10470 [ytfR] + C380_10460 [ytfT]/C380_10465 [ytfT] (relation type not given)
- D-Fructose is linked to the complex of C380_20395 [frcA] + C380_20400 [frcC] + C380_20405 [frcB] (relation type not given)
- sn-Glycerol 3-phosphate is linked to the complex of C380_04675 [ugpC] + C380_04680 [ugpE] + C380_04685 [ugpA] + C380_04690 [ugpB] (relation type not given)
- Glycerol is linked to the complex of C380_21945 [glpS] + C380_21930 [glpQ] + C380_21935 [glpP] + C380_21920 [glpV] + C380_21940 [glpT] (relation type not given)

## Genes
- C380_00330: ABC transporter-like protein [K01996]
- C380_00335: ABC transporter substrate-binding protein [K01999]
- C380_00340: inner-membrane translocator [K01998]
- C380_00345: ABC transporter permease [K01997]
- C380_00350: ABC transporter-like protein [K01995]
- C380_01165: extracellular ligand-binding receptor [K01999]
- C380_01170: inner-membrane translocator [K01997, K01998]
- C380_01175: ABC transporter [K01995]
- C380_01180: ABC transporter [K01996]
- C380_01315: ABC transporter [K12541]
- C380_01690: hypothetical protein [K02066]
- C380_01695: ABC transporter-like protein [K02065]
- C380_01700: hypothetical protein [K02067]
- C380_02245: extracellular ligand-binding receptor [K01999]
- C380_02595: phosphonate ABC transporter ATPase [K02041; EC 7.3.2.2]
- C380_02600: phosphonate ABC transporter substrate-binding protein [K02044]
- C380_02605: phosphonate ABC transporter inner membrane subunit [K02042]
- C380_02685: ABC transporter-like protein [K01996]
- C380_02690: hypothetical protein [K01999]
- C380_02695: inner-membrane translocator [K01998]
- C380_02700: inner-membrane translocator [K01997]
- C380_02705: sulfate-transporting ATPase [K01995]
- C380_02850: ABC transporter [K09694]
- C380_02865: twin-arginine translocation pathway signal protein [K15576]
- C380_02870: nitrate ABC transporter inner membrane subunit [K15577]
- C380_02875: ABC transporter-like protein [K15578; EC 7.3.2.4]
- C380_02950: Fe(3+)-transporting ATPase [K09695]
- C380_03100: hypothetical protein [K09690]
- C380_03105: ABC transporter-like protein [K09691; EC 7.5.2.14]
- C380_03215: type I secretion system ATPase [K12536]
- C380_03220: type I secretion system ATPase [K12536]
- C380_03380: extracellular ligand-binding receptor [K01999]
- C380_03390: ABC transporter-like protein [K01996]
- C380_03395: ABC transporter-like protein [K01995]
- C380_03400: inner-membrane translocator [K01998]
- C380_03405: inner-membrane translocator [K01997]
- C380_03430: ABC transporter permease and ATPase [K24821]
- C380_03470: extracellular solute-binding protein [K10001]
- C380_03475: polar amino acid ABC transporter permease [K10003]
- C380_03480: polar amino acid ABC transporter permease [K10002]
- C380_03485: ABC transporter-like protein [K10004; EC 7.4.2.1]
- C380_04000: family 1 extracellular solute-binding protein [K02012]
- C380_04005: binding-protein-dependent transport systems inner membrane component [K02011]
- C380_04010: ABC transporter [K02010; EC 7.2.2.7]
- C380_04030: extracellular solute-binding protein [K17315]
- C380_04040: binding-protein-dependent transport system inner membrane protein [K17316]
- C380_04045: binding-protein-dependent transport system inner membrane protein [K17317]
- C380_04050: ABC transporter-like protein [K10112; EC 7.5.2.-]
- C380_04340: ABC transporter [K02065]
- C380_04345: ABC transporter ATP-binding protein [K02066]
- C380_04350: hypothetical protein [K02067]
- C380_04360: toluene tolerance family protein [K07323]
- C380_04365: sulfate transporter/antisigma-factor antagonist STAS [K07122]
- C380_04675: ABC transporter-like protein [K05816; EC 7.6.2.10]
- C380_04680: ABC transporter permease [K05815]
- C380_04685: ABC transporter permease [K05814]
- C380_04690: extracellular solute-binding protein [K05813]
- C380_05115: twin-arginine translocation pathway signal protein [K11959]
- C380_05120: inner-membrane translocator [K11960]
- C380_05125: inner-membrane translocator [K11961]
- C380_05130: ABC transporter-like protein [K11962]
- C380_05135: ABC transporter-like protein [K11963]
- C380_05445: monosaccharide-transporting ATPase [K23537]
- C380_05450: inner-membrane translocator [K23535]
- C380_05455: ABC transporter permease [K23536]
- C380_05460: basic membrane lipoprotein [K07335]
- C380_05480: basic membrane lipoprotein [K07335]
- C380_06470: LolC/E family lipoprotein releasing system, transmembrane protein [K09808]
- C380_06475: lipoprotein releasing system ATP-binding protein [K09810; EC 7.6.2.-]
- C380_06720: inner-membrane translocator [K01997]
- C380_06725: inner-membrane translocator [K01998]
- C380_06730: monosaccharide-transporting ATPase [K01995]
- C380_06735: ABC transporter-like protein [K01996]
- C380_06910: family 3 extracellular solute-binding protein [K10001]
- C380_07720: ABC transporter [K01995]
- C380_07725: ABC transporter-like protein [K01996]
- C380_07730: ABC-type transporter, periplasmic component [K01999]
- C380_07735: ABC branched-chain amino acid family transporter, inner membrane subunit [K01997]
- C380_07740: inner-membrane translocator [K01998]
- C380_08920: extracellular solute-binding protein [K10227]
- C380_08925: binding-protein-dependent transport system inner membrane protein [K10228]
- C380_08930: binding-protein-dependent transport system inner membrane protein [K10229]
- C380_08935: ABC transporter-like protein [K10111; EC 7.5.2.-]
- C380_09275: phosphate ABC transporter periplasmic phosphate-binding protein [K02040]
- C380_09280: phosphate ABC transporter inner membrane subunit PstC [K02037]
- C380_09285: phosphate ABC transporter permease [K02038]
- C380_09290: phosphate ABC transporter ATPase [K02036; EC 7.3.2.1]
- C380_09370: putative signal peptide protein [K15553]
- C380_10050: extracellular ligand-binding receptor [K01999]
- C380_10210: sulfate ABC transporter periplasmic sulfate-binding protein [K23163]
- C380_10220: aliphatic sulfonate ABC transporter substrate-binding protein [K15553]
- C380_10235: binding-protein-dependent transport systems inner membrane component [K15554]
- C380_10240: ABC transporter-like protein [K15555; EC 7.6.2.14]
- C380_10275: aliphatic sulfonates transporter substrate-binding protein [K15553]
- C380_10280: ABC transporter permease [K15554]
- C380_10285: TauT family taurine ABC transporter permease [K15554]
- C380_10290: TauT family taurine ABC transporter permease [K15555; EC 7.6.2.14]
- C380_10295: sulfate ester transporter periplasmic binding component [K15553]
- C380_10460: inner-membrane translocator [K23509]
- C380_10465: inner-membrane translocator [K23509]
- C380_10470: monosaccharide-transporting ATPase [K10820; EC 7.5.2.9]
- C380_10475: monosaccharide-transporting ATPase [K10547]
- C380_10480: monosaccharide-transporting ATPase [K10548; EC 7.5.2.-]
- C380_10485: sugar ABC transporter periplasmic sugar-binding protein [K10546]
- C380_10490: periplasmic binding protein/LacI transcriptional regulator [K23508]
- metN (C380_10575): DL-methionine transporter ATP-binding subunit [K02071]
- C380_10580: binding-protein-dependent transport system inner membrane protein [K02072]
- C380_10710: lipid A ABC exporter, fused ATPase and inner membrane subunits MsbA [K11085; EC 7.5.2.6]
- C380_11740: extracellular ligand-binding receptor [K01999]
- C380_11745: inner-membrane translocator [K01997]
- C380_11750: inner-membrane translocator [K01998]
- C380_11755: ABC transporter [K01995]
- C380_11760: ABC transporter [K01996]
- C380_11850: molybdenum ABC transporter ATP-binding protein [K02017; EC 7.3.2.5]
- C380_11855: molybdate ABC transporter inner membrane subunit [K02018]
- C380_11860: molybdenum abc transporter, periplasmic molybdate-binding protein [K02020]
- C380_11885: ABC transporter [K02010; EC 7.2.2.7]
- C380_12405: ABC transporter [K18893]
- C380_12700: extracellular ligand-binding receptor [K01999]
- C380_12720: permease [K07091]
- C380_12725: permease [K11720]
- C380_12860: basic membrane lipoprotein [K07335]
- C380_12870: monosaccharide-transporting ATPase [K23537]
- C380_12880: inner-membrane translocator [K23535]
- C380_12885: inner-membrane translocator [K23536]
- C380_13220: sulfate ABC transporter ATPase [K02045; EC 7.3.2.3]
- C380_13225: sulfate ABC transporter inner membrane subunit cysw [K02047]
- C380_13230: sulfate ABC transporter inner membrane subunit CysT [K02046]
- C380_13235: sulfate ABC transporter periplasmic sulfate-binding protein [K02048]
- C380_13280: lipoprotein [K02073]
- C380_13380: ABC transporter [K01996]
- C380_13385: ABC transporter [K01995]
- C380_13390: inner-membrane translocator [K01998]
- C380_13395: inner-membrane translocator [K01997]
- C380_13400: extracellular ligand-binding receptor [K01999]
- C380_13465: twin-arginine translocation pathway signal protein [K01999]
- C380_13470: inner-membrane translocator [K01997]
- C380_13475: inner-membrane translocator [K01998]
- C380_13480: ABC transporter-like protein [K01995]
- C380_13485: ABC transporter-like protein [K01996]
- C380_13745: family 1 extracellular solute-binding protein [K02012]
- C380_14865: ABC transporter-like protein [K13896]
- C380_14870: binding-protein-dependent transport system inner membrane protein [K13895]
- C380_14875: binding-protein-dependent transport systems inner membrane component [K13894]
- C380_14880: extracellular solute-binding protein [K13893]
- C380_14945: mammalian cell entry related domain-containing protein [K02067]
- C380_14950: hypothetical protein [K02066]
- C380_15320: periplasmic phosphate-binding protein [K02040]
- C380_16210: ABC transporter-like protein [K01996]
- C380_16215: ABC transporter [K01995]
- C380_16220: inner-membrane translocator [K01998]
- C380_16225: inner-membrane translocator [K01997]
- C380_16230: extracellular ligand-binding receptor [K01999]
- C380_16380: inner-membrane translocator [K01998]
- C380_16385: inner-membrane translocator [K01997]
- C380_16390: ABC transporter [K01996]
- C380_16395: ABC transporter-like protein [K01995]
- C380_16405: extracellular ligand-binding receptor [K01999]
- C380_17070: extracellular ligand-binding receptor [K01999]
- C380_17075: inner-membrane translocator [K01997]
- C380_17080: inner-membrane translocator [K01998]
- C380_17085: high-affinity branched-chain amino acidtransport ATP-binding protein livG [K01995]
- C380_17090: high-affinity branched-chain amino acidtransport ATP-binding protein livF [K01996]
- C380_17335: putative transporter signal peptide protein [K01999]
- C380_17370: putative branched-chain amino acid binding protein [K01999]
- C380_17375: High-affinity branched-chain amino acid transport system permease protein livh [K01997]
- C380_17380: branched-chain amino acid transport system permease protein LivM [K01998]
- C380_17385: ABC transporter-like protein [K01995]
- C380_17390: ABC transporter-like protein [K01996]
- C380_17405: extracellular ligand-binding receptor [K01999]
- C380_17415: twin-arginine translocation pathway signal protein [K15576]
- C380_17420: nitrate ABC transporter inner membrane subunit [K15577]
- C380_17425: nitrate ABC transporter ATPases C [K15578; EC 7.3.2.4]
- C380_17980: molybdenum ABC transporter substrate-binding protein [K02020]
- C380_17985: ABC transporter substrate-binding protein [K05772]
- C380_17990: ABC transporter-like protein [K06857; EC 7.3.2.6]
- C380_17995: binding-protein-dependent transport systems inner membrane component [K05773]
- C380_19370: putative branched chain amino acid ABC transporter substrate-binding protein [K01999]
- C380_19375: ABC transporter [K01996]
- C380_19380: ABC transporter-like protein [K01995]
- C380_19385: branched chain amino acid ABC transporter inner membrane protein [K01998]
- C380_19390: ABC transporter permease [K01997]
- C380_19485: family 1 extracellular solute-binding protein [K02012]
- C380_19570: binding-protein-dependent transport systems inner membrane component [K02011]
- C380_19575: Fe(3+)-transporting ATPase [K02010; EC 7.2.2.7]
- C380_20395: ABC transporter [K10554]
- C380_20400: inner-membrane translocator [K10553]
- C380_20405: periplasmic-binding protein/LacI transcriptional regulator [K10552]
- C380_21050: periplasmic-binding protein/LacI transcriptional regulator [K10439]
- C380_21055: monosaccharide-transporting ATPase [K10441; EC 7.5.2.7]
- C380_21060: inner-membrane translocator [K10440]
- C380_21075: D-ribose pyranase [K06726; EC 5.4.99.62]
- C380_21595: extracellular ligand-binding receptor [K01999]
- C380_21920: extracellular solute-binding protein [K17321]
- C380_21930: binding-protein-dependent transport system inner membrane protein [K17323]
- C380_21935: binding-protein-dependent transport system inner membrane protein [K17322]
- C380_21940: ABC transporter-like protein [K17325]
- C380_21945: ABC transporter-like protein [K17324]
- C380_22275: sulfate-transporting ATPase [K06861; EC 7.5.2.5]
- C380_22730: putative ABC transporter periplasmic molybdate binding protein [K02020]
- C380_22750: ABC transporter-like protein [K01996]
- C380_22755: ABC transporter-like protein [K01995]
- C380_22760: inner-membrane translocator [K01998]
- C380_22765: inner-membrane translocator [K01997]
- C380_22770: extracellular ligand-binding receptor [K01999]
- C380_23715: ABC transporter leu/Ile/val-binding signal peptide protein [K01999]

## Compounds on the reference map, across all species
Orthophosphate; L-Glutamate; D-Glucose; Heme; Manganese; Glycine; Zinc cation; L-Alanine; L-Lysine; L-Aspartate; Glutathione; Sulfate; L-Arginine; L-Glutamine; L-Serine; Copper; L-Ornithine; L-Phenylalanine; Urea; Nitrite; Sucrose; sn-Glycerol 3-phosphate; D-Fructose; Oligopeptide; Dipeptide; Choline; Glycerol; Biotin; D-Ribose; L-Leucine; Putrescine; L-Histidine; myo-Inositol; N-Acetyl-D-glucosamine; L-Proline; L-Amino acid; D-Mannose; Cobalt ion; D-Xylose; L-Valine; Cellobiose; L-Threonine; Maltose; Adenosine; Lactose; Nitrate; Taurine; Riboflavin; L-Arabinose; HCO3-; Nickel; Inosine; Uridine; Spermidine; Thiosulfate; Deoxyguanosine; D-Galacturonate; Lipopolysaccharide; Thiamine; Xylitol; Guanosine; Mannitol; L-Isoleucine; 5-Aminolevulinate; Pectate; Cytidine; Carnitine; L-Cystine; Raffinose; Erythritol; Deoxyuridine; Deoxyadenosine; Betaine; D-Sorbitol; D-Methionine; Phospholipid; Deoxycytidine; Choline sulfate; Cyclomaltodextrin; alpha,alpha-Trehalose; Orthophosphoric monoester; Hydroxyproline; Inositol 1-phosphate; 4-Trimethylammoniobutanoate; 4-Amino-5-hydroxymethyl-2-methylpyrimidine; Sodium cation; Cyanate; D-Allose; Phthalate; Xylobiose; Bacitracin; Chitobiose; Nopaline; D-Rhamnose; Xanthosine; Lipoprotein; Maltotriose; Maltodextrin; Oleandomycin; Isomaltotriose; Digalacturonate; 2-Aminoethylphosphonate; Galactose oligosaccharide; Methyl beta-D-galactoside; (E)-4-(Trimethylammonio)but-2-enoate; Octopine; Ciprofloxacin; Melibiose; Deoxyinosine; Vitamin B12; Fe(III)hydroxamate; Fe(III)dicitrate; Fe-enterobactin; Molybdate; Norfloxacin; Capsular polysaccharide; Lipo-oligosaccharide; Teichoic acid; Hemine; Sparfloxacin; Moxifloxacin; Polymyxin B; Colistin sulfate; Fe2+; Fe3+; Alkanesulfonate; Coelichelin; AI-2; Mannopine; Nickel(2+); N-Formyl-4-amino-5-aminomethyl-2-methylpyrimidine; alpha-1,5-L-Arabinobiose; alpha-1,5-L-Arabinotriose; alpha-1,5-L-Arabinotetraose; Aldotetraouronic acid; Tungstate; D-Galactofuranose; S-Methyl-L-cysteine; Maltotetraose

The pathway described above: ABC transporters - Acidovorax sp. KKS102
KEGG pathway ack02010
Class: Environmental Information Processing > Membrane transport

The ATP-binding cassette (ABC) transporters form one of the largest known protein families, and are widespread in bacteria, archaea, and eukaryotes. They couple ATP hydrolysis to active transport of a wide variety of substrates such as ions, sugars, lipids, sterols, peptides, proteins, and drugs. The structure of a prokaryotic ABC transporter usually consists of three components; typically two integral membrane proteins each having six transmembrane segments, two peripheral proteins that bind and hydrolyze ATP, and a periplasmic (or lipoprotein) substrate-binding protein. Many of the genes for the three components form operons as in fact observed in many bacterial and archaeal genomes. On the other hand, in a typical eukaryotic ABC transporter, the membrane spanning protein and the ATP-binding protein are fused, forming a multi-domain protein with the membrane-spanning domain (MSD) and the nucleotide-binding domain (NBD).
